Porphyrin and chlorophyll metabolism in Provencibacterium massiliense
Subsystem of 1841868.3 (emmamglass/ProbioticsAndWomensHealth), a genome-scale metabolic model of Provencibacterium massiliense. It holds 35 reactions and 43 genes.
The model file names no subsystems; reactions are grouped by the subsystem or pathway that their identifiers have in BiGG, VMH, KEGG or MetaCyc, so a group may be only a fragment of its pathway.
The model names genes by KEGG entries, such as sgy:Sgly_2885. These are probably homologs, not this organism's own genes.

1. S-Adenosyl-L-Methionine:1-Precorrin-6Y C5,15-Methyltransferase (C-12-Decarboxylating), EC 2.1.1.132
   Precorrin 6B + 2 S-Adenosyl-L-methionine <-> Precorrin 8 + CO2 + 2 S-Adenosyl-homocysteine + 2 H+  (cytosol)
   Genes: sgy:Sgly_2885

2. S-Adenosyl-L-Methionine:Cobalt-Precorrin-5B (C1)-Methyltransferase, EC 2.1.1.195
   Cobalt-precorrin 5B + S-Adenosyl-L-methionine <-> Cobalt-precorrin 6 + S-Adenosyl-homocysteine + H+  (cytosol)
   Genes: fpr:FP2_02770 or amic:Ami3637_15810 or fpra:CG447_11805 or pth:PTH_0951

3. S-Adenosyl-L-methionine:precorrin-4 C20-methyltransferase, EC 2.1.1.130
   Precorrin 2 + S-Adenosyl-L-methionine <-> Precorrin 3A + S-Adenosyl-homocysteine + H+  (cytosol)
   Genes: bprm:CL3_26550

4. S-adenosyl-L-methionine:cobalt-factor-II C20-methyltransferase, EC 2.1.1.151
   Cobalt-precorrin 2 + S-Adenosyl-L-methionine <-> Cobalt-factor III + S-Adenosyl-homocysteine + H+  (cytosol)
   Genes: bprm:CL3_26550

5. S-Adenosyl-L-methionine:precorrin-3B C17-methyltransferase, EC 2.1.1.131
   Precorrin 3B + S-Adenosyl-L-methionine <-> Precorrin 4 + S-Adenosyl-homocysteine + 2 H+  (cytosol)
   Genes: fpla:A4U99_04070

6. precorrin-3B C17-methyltransferase, EC 2.1.1.131
   Cobalt-precorrin 3 + S-Adenosyl-L-methionine <-> Cobalt-precorrin 4 + S-Adenosyl-homocysteine + H+  (cytosol)
   Genes: fpla:A4U99_04070

7. Uroporphyrinogen Methyltransferase, EC 2.1.1.107
   2 S-Adenosyl-L-methionine + UroporphyrinogenIII <-> 2 S-Adenosyl-homocysteine + H+ + Precorrin 2  (cytosol)
   Genes: sbd:ATN00_12695

8. S-adenosyl-L-methionine:precorrin-4 C11 methyltransferase, EC 2.1.1.133
   S-Adenosyl-L-methionine + Precorrin 4 <-> Precorrin 5 + S-Adenosyl-homocysteine + H+  (cytosol)
   Genes: cpor:BED41_15400

9. Precorrin-4 C11-Methyltransferase, EC 2.1.1.133
   S-Adenosyl-L-methionine + Cobalt-precorrin 4 <-> S-Adenosyl-homocysteine + Cobalt-precorrin 5  (cytosol)
   Genes: cpor:BED41_15400

10. Cobalt-Precorrin5A Hydrolase, EC 3.7.1.12
   Cobalt-precorrin 5 + H2O <-> H+ + Acetaldehyde + Cobalt-precorrin 5B  (cytosol)
   Genes: arf:AR1Y2_1907

11. precorrin-6A reductase, EC 1.3.1.54
   NADPH + 2 H+ + Cobalt-precorrin 6 <-> Cobalt-precorrin 6B + NADP  (cytosol)
   Genes: ibu:IB211_01507

12. Precorrin 8X 11,12-methylmutase, EC 5.4.1.2, 5.4.99.61
   3 H+ + Precorrin 8 <-> Hydrogenobyrinate  (cytosol)
   Genes: cso:CLS_24020

13. rxn06887, EC 6.3.5.9
   Hydrogenobyrinate + 2 H2O + 2 ATP + 2 L-Glutamine <-> Hydrogenobyrinate diamide + 2 ADP + 2 Phosphate + 2 L-Glutamate + 2 H+  (cytosol)
   Genes: fpla:A4U99_04085

14. Cobyrinate:L-Glutamine Amido-Ligase (Adp-Forming), EC 6.3.5.11
   Cobyrinate + 2 H2O + 2 ATP + 2 L-Glutamine <-> Cob(II)yrinate diamide + 2 ADP + 2 Phosphate + 2 L-Glutamate + 2 H+  (cytosol)
   Genes: fpla:A4U99_04085

15. adenosylcobyric acid synthase (glutamine-hydrolysing), EC 6.3.5.10
   Adenosyl cobyrinate diamide + 4 H2O + 4 ATP + 4 L-Glutamine <-> Adenosylcobyric acid + 4 ADP + 4 Phosphate + 4 L-Glutamate + 4 H+  (cytosol)
   Genes: blab:EYS05_14750

16. Adenosylcobinamide-Phosphate Synthase, EC 6.3.1.10
   Adenosylcobyric acid + ATP + (R)-1-Aminopropan-2-yl phosphate <-> ADP + Phosphate + H+ + Adenosyl cobinamide phosphate  (cytosol)
   Genes: cct:CC1_11820

17. rxn04413, EC 2.7.1.156
   Adenosyl cobinamide + GTP <-> Adenosyl cobinamide phosphate + GDP + H+  (cytosol)
   Genes: bpro:PMF13cell1_04260 or rix:RO1_12890

18. Adenosyl cobinamide phosphate guanyltransferase, EC 2.7.7.62
   GTP + Adenosyl cobinamide phosphate <-> Adenosylcobinamide-GDP + PPi  (cytosol)
   Genes: bpro:PMF13cell1_04260 or rix:RO1_12890

19. Cobs, EC 2.7.8.26
   alpha-Ribazole + Adenosylcobinamide-GDP <-> Calomide + H+ + GMP  (cytosol)
   Genes: acel:acsn021_39610

20. Atp:Cob(I)Alamin Co-Beta-Adenosyltransferase, EC 2.5.1.17
   Cbl + ATP <-> Calomide + Triphosphate  (cytosol)
   Genes: tai:Taci_0082 or ccel:CCDG5_0421

21. ATP:cobinamide Cobeta-adenosyltransferase, EC 2.5.1.17
   Cobinamide + ATP <-> Triphosphate + Adenosyl cobinamide  (cytosol)
   Genes: ccel:CCDG5_0421

22. ATP:cob(I)yrinic acid-a,c-diamide Cobeta-adenosyltransferase, EC 2.5.1.17
   Cob(I)yrinate diamide + ATP <-> Adenosyl cobyrinate diamide + Triphosphate  (cytosol)
   Genes: ccel:CCDG5_0421

23. Adenosyl cobinamide kinase, EC 2.7.1.156
   Adenosyl cobinamide + ATP <-> Adenosyl cobinamide phosphate + ADP + H+  (cytosol)
   Genes: bpro:PMF13cell1_04260 or rix:RO1_12890

24. adenosylcobyric acid:(R)-1-aminopropan-2-ol ligase (ADP-forming), EC 6.3.1.10
   1-Aminopropan-2-ol + ATP + Adenosylcobyric acid <-> ADP + Phosphate + H+ + Adenosyl cobinamide  (cytosol)
   Genes: cct:CC1_11820

25. Uroporphyrinogen Iii Decarboxylase, EC 4.1.1.37
   UroporphyrinogenIII + 4 H+ -> CoproporphyrinogenIII + 4 CO2  (cytosol)
   Genes: amij:EQM06_02895 or csh:Closa_1289 or vbl:L21SP4_00942

26. Coproporphyrinogen-Iii:S-Adenosyl-L-Methionine Oxidoreductase(Decarboxylating), EC 1.3.98.3, 1.3.99.22
   2 S-Adenosyl-L-methionine + CoproporphyrinogenIII <-> ProtoporphyrinogenIX + 2 5'-Deoxyadenosine + 2 CO2 + 2 L-Methionine  (cytosol)
   Genes: capr:EQM14_15720 or ssg:Selsp_1763 or capr:EQM14_09575 or bprs:CK3_33860

27. RXN-10642, EC 4.1.1.37
   UroporphyrinogenI + 4 H+ -> CoproporphyrinogenI + 4 CO2  (cytosol)
   Genes: amij:EQM06_02895 or csh:Closa_1289 or vbl:L21SP4_00942

28. precorrin-6Y:NADP+ oxidoreductase, EC 1.3.1.54
   NADP + Precorrin 6B <-> Precorrin 6A + NADPH + H+  (cytosol)
   Genes: ibu:IB211_01507

29. L-threonine-O-3-phosphate carboxy-lyase, EC 4.1.1.81
   L-Threonine phosphate + H+ -> (R)-1-Aminopropan-2-yl phosphate + CO2  (cytosol)
   Genes: fpra:CG447_11870

30. Anaerobic Cobalt Chelatase, EC 4.99.1.3
   Co2+ + Sirohydrochlorin <-> 2 H+ + Cobalt-precorrin 2  (cytosol)
   Genes: vbc:C5Q97_14600 or kal:KALB_1452 or sgy:Sgly_1337

31. Ferroxidase, Iron Ii:Oxygen Oxidoreductase, EC 1.16.3.1
   4 Fe2+ + O2 + 4 H+ <-> 4 fe3 + 2 H2O  (cytosol)
   Genes: slp:Slip_1660 or cbut:ATN24_09910 or bsol:FSW04_14200 or dsy:DSY3710 or tep:TepRe1_0133

32. Magnesium-protoporphyrin IX chelatase, EC 6.6.1.1
   Mg + Protoporphyrin + H2O + ATP <-> Mg-protoporphyrin IX + ADP + Phosphate + 3 H+  (cytosol)
   Genes: ppd:Ppro_2084 or mka:MK0192

33. CobT, EC 2.4.2.21
   Dimethylbenzimidazole + Nicotinate ribonucleotide <-> H+ + Niacin + alpha-Ribazole 5'-phosphate  (cytosol)
   Genes: ibu:IB211_01511 or bpl:BURPS1106A_1037

34. alpha-ribazole 5-phosphate phosphatase, EC 3.1.3.73
   alpha-Ribazole 5'-phosphate + H2O -> alpha-Ribazole + Phosphate  (cytosol)
   Genes: anr:Ana3638_11135 or thep:DYI95_010310 or esu:EUS_14740

35. precorrin-8X methylmutase, EC 5.4.1.2, 5.4.99.60
   Cobalt-precorrin 8 <-> H+ + Cobyrinate  (cytosol)
   Genes: cso:CLS_24020

Genes: sgy:Sgly_2885, bpro:PMF13cell1_04260, rix:RO1_12890, acel:acsn021_39610, fpr:FP2_02770, amic:Ami3637_15810, fpra:CG447_11805, pth:PTH_0951, bprm:CL3_26550, amij:EQM06_02895, csh:Closa_1289, vbl:L21SP4_00942, ibu:IB211_01507, fpra:CG447_11870, vbc:C5Q97_14600, kal:KALB_1452, sgy:Sgly_1337, anr:Ana3638_11135, thep:DYI95_010310, esu:EUS_14740, fpla:A4U99_04085, slp:Slip_1660, cbut:ATN24_09910, bsol:FSW04_14200, dsy:DSY3710, tep:TepRe1_0133, fpla:A4U99_04070, ppd:Ppro_2084, mka:MK0192, capr:EQM14_15720, ssg:Selsp_1763, capr:EQM14_09575, bprs:CK3_33860, tai:Taci_0082, ccel:CCDG5_0421, sbd:ATN00_12695, ibu:IB211_01511, bpl:BURPS1106A_1037, arf:AR1Y2_1907, cct:CC1_11820, blab:EYS05_14750, cpor:BED41_15400, cso:CLS_24020